E. coli iJR904 (bioasp/meneco-pp): Citric Acid Cycle
Organism: an organism or community that the file does not name
11 reactions.
The model file names no subsystems; reactions are grouped by the subsystem or pathway that their identifiers have in BiGG, VMH, KEGG or MetaCyc, so a group may be only a fragment of its pathway.

1. Fumarate reductase (FRD3), EC 1.3.99.1
   2-Demethylmenaquinol 8 + Fumarate → Succinate + 2-Demethylmenaquinone 8  (cytosol)

2. Succinyl-CoA synthetase (ADP-forming) (SUCOAS), EC 6.2.1.5
   ATP C10H12N5O13P3 + CoA + Succinate ⇌ ADP C10H12N5O10P2 + Succinyl-CoA + Phosphate  (cytosol)

3. Malate dehydrogenase (MDH), EC 1.1.1.299, 1.1.1.37
   mal-L + NAD+ ⇌ H+ + Oxaloacetate + NADH  (cytosol)

4. Citrate synthase (CS), EC 2.3.3.1, 2.3.3.16, 2.3.3.3
   Acetyl-CoA + H2O + Oxaloacetate → H+ + Citrate + CoA  (cytosol)

5. Aconitase (half-reaction A, Citrate hydro-lyase) (ACONTa), EC 4.2.1.3
   Citrate ⇌ H2O + acon-C  (cytosol)

6. Aconitase (half-reaction B, Isocitrate hydro-lyase) (ACONTb), EC 4.2.1.3
   acon-C + H2O ⇌ Isocitrate  (cytosol)

7. Isocitrate dehydrogenase (NADP) (ICDHyr), EC 1.1.1.42
   Isocitrate + NADP+ ⇌ CO2 + 2-Oxoglutarate + NADPH  (cytosol)

8. 2-Oxogluterate dehydrogenase (AKGDH), EC 1.2.1.52, 1.2.4.2, 1.8.1.4
   2-Oxoglutarate + CoA + NAD+ → CO2 + Succinyl-CoA + NADH  (cytosol)

9. Citrate lyase (CITL), EC 4.1.3.6
   Citrate → Acetate + Oxaloacetate  (cytosol)

10. Fumarate reductase (FRD2)
   Fumarate + Menaquinol 8 → Succinate + Menaquinone 8  (cytosol)

11. Malate dehydrogenase (menaquinone 8 as acceptor) (MDH3)
   mal-L + Menaquinone 8 → Menaquinol 8 + Oxaloacetate  (cytosol)